Cardiolipin Biosynthesis CL(16:1(9Z)/22:6(4Z,7Z,10Z,13Z,16Z,19Z)/16:1(9Z)/18:4(6Z,9Z,12Z,15Z)) (SMP0289073)

Organism: Mus musculus
Category: Metabolite Pathway / Metabolic

Summary
Cardiolipin (CL) is an important component of the inner mitochondrial membrane where it constitutes about 20% of the total lipid composition. It is essential for the optimal function of numerous enzymes that are involved in mitochondrial energy metabolism (Wikipedia). Cardiolipin biosynthesis occurs mainly in the mitochondria, but there also exists an alternative synthesis route for CDP-diacylglycerol that takes place in the endoplasmic reticulum. This second route may supplement this pathway. All membrane-localized enzymes are coloured dark green in the image. First, dihydroxyacetone phosphate (or glycerone phosphate) from glycolysis is used by the cytosolic enzyme glycerol-3-phosphate dehydrogenase [NAD(+)] to synthesize sn-glycerol 3-phosphate. Second, the mitochondrial outer membrane enzyme glycerol-3-phosphate acyltransferase esterifies an acyl-group to the sn-1 position of sn-glycerol 3-phosphate to form 1-acyl-sn-glycerol 3-phosphate (lysophosphatidic acid or LPA). Third, the enzyme 1-acyl-sn-glycerol-3-phosphate acyltransferase converts LPA into phosphatidic acid (PA or 1,2-diacyl-sn-glycerol 3-phosphate) by esterifying an acyl-group to the sn-2 position of the glycerol backbone. PA is then transferred to the inner mitochondrial membrane to continue cardiolipin synthesis. Fourth, magnesium-dependent phosphatidate cytidylyltransferase catalyzes the conversion of PA into CDP-diacylglycerol. Fifth, CDP-diacylglycerol--glycerol-3-phosphate 3-phosphatidyltransferase synthesizes phosphatidylglycerophosphate (PGP). Sixth, phosphatidylglycerophosphatase and protein-tyrosine phosphatase dephosphorylates PGP to form phosphatidylglycerol (PG). Last, cardiolipin synthase catalyzes the synthesis of cardiolipin by transferring a phosphatidyl group from a second CDP-diacylglycerol to PG. It requires a divalent metal cation cofactor.

References
PMID 3027100, PMID 3755721, PMID 3015943, PMID 1721057, PMID 16682971, PMID 16141072